Pathway: Degradation of aromatic compounds - Weissella viridescens
KEGG pathway wvr01220
Organism: Weissella viridescens (Prokaryotes > Bacteria > Bacilli > Weissella)
Genes are placed on KEGG's reference pathway by orthology. The organism may not use every step.
Class: Pathway map

Reactions:
* 2-Hydroxymuconate <=> gamma-Oxalocrotonate (R03966, EC 5.3.2.6). Catalysed by 4-oxalocrotonate tautomerase: IE337_03015.
* Acetaldehyde => Acetyl-CoA. Acetaldehyde + CoA + NAD+ <=> Acetyl-CoA + NADH + H+ (R00228, EC 1.2.1.10). Catalysed by acetaldehyde dehydrogenase / alcohol dehydrogenase: adhE (IE337_00520).
* 2-Hydroxy-5-methyl-cis,cis-muconate <=> 2-Oxo-5-methyl-cis-muconate (R05389, EC 5.3.2.6). Catalysed by 4-oxalocrotonate tautomerase: IE337_03015.
* 1-Hydroxymethylnaphthalene => 1-Naphthaldehyde. 1-Hydroxymethylnaphthalene + NAD+ <=> 1-Naphthaldehyde + NADH + H+ (R06917, EC 1.1.1.1). Catalysed by acetaldehyde dehydrogenase / alcohol dehydrogenase: adhE; alcohol dehydrogenase, propanol-preferring: adhP (IE337_07260).
* (2-Naphthyl)methanol => 2-Naphthaldehyde. (2-Naphthyl)methanol + NAD+ <=> 2-Naphthaldehyde + NADH + H+ (R06927, EC 1.1.1.1). Catalysed by acetaldehyde dehydrogenase / alcohol dehydrogenase: adhE; alcohol dehydrogenase, propanol-preferring: adhP.
